One subsystem of blankName (saracardoso/Metabolic_Models), a genome-scale metabolic model of Homo sapiens: 38 reactions and 9 genes.

1. MAR03326, EC 1.3.3.6
   hexacosenoyl-CoA + O2 => H2O2 + trans,cis-2,17-hexacosadienoyl-CoA  (peroxisome)
   Genes: ACOX3 or ACOX1 Closed in the default model.

2. MAR03327, EC 4.2.1.17
   H2O + trans,cis-2,17-hexacosadienoyl-CoA => 3(S)-hydroxy-hexacosenoyl-CoA  (peroxisome)
   Genes: HADHA and EHHADH and ECI1 and ECI2 Closed in the default model.

3. MAR03328, EC 1.1.1.35, 1.1.1.211
   3(S)-hydroxy-hexacosenoyl-CoA + NAD+ => 3-oxo-hexacosenoyl-CoA + H+ + NADH  (peroxisome)
   Genes: ACAA1 and EHHADH and HSD17B4 Closed in the default model.

4. MAR03329, EC 2.3.1.16
   3-oxo-hexacosenoyl-CoA + CoA => (15Z)-tetracosenoyl-CoA + acetyl-CoA  (peroxisome)
   Genes: ACAA1 and MYO5B Closed in the default model.

5. MAR03330, EC 1.3.3.6
   (15Z)-tetracosenoyl-CoA + O2 => H2O2 + trans,cis-2,15-tetracosadienoyl-CoA  (peroxisome)
   Genes: ACOX3 or ACOX1 Closed in the default model.

6. MAR03331, EC 4.2.1.17
   H2O + trans,cis-2,15-tetracosadienoyl-CoA => 3(S)-hydroxy-cis-15-tetracosaenoyl-CoA  (peroxisome)
   Genes: HADHA and EHHADH and ECI1 and ECI2 Closed in the default model.

7. MAR03332, EC 1.1.1.35, 1.1.1.211
   3(S)-hydroxy-cis-15-tetracosaenoyl-CoA + NAD+ => 3-oxo-cis-15-tetracosaenoyl-CoA + H+ + NADH  (peroxisome)
   Genes: ACAA1 and EHHADH and HSD17B4 Closed in the default model.

8. MAR03333, EC 2.3.1.16
   3-oxo-cis-15-tetracosaenoyl-CoA + CoA => (13Z)-docosenoyl-CoA + acetyl-CoA  (peroxisome)
   Genes: ACAA1 and MYO5B Closed in the default model.

9. MAR03334, EC 1.3.3.6
   (13Z)-docosenoyl-CoA + O2 => H2O2 + trans,cis-2,13-docosadienoyl-CoA  (peroxisome)
   Genes: ACOX3 or ACOX1 Closed in the default model.

10. MAR03335, EC 4.2.1.17
   H2O + trans,cis-2,13-docosadienoyl-CoA => 3(S)-hydroxy-13-cis-docosenoyl-CoA  (peroxisome)
   Genes: HADHA and EHHADH and ECI1 and ECI2 Closed in the default model.

11. MAR03336, EC 1.1.1.35, 1.1.1.211
   3(S)-hydroxy-13-cis-docosenoyl-CoA + NAD+ => 3-oxo-13cis-docosenoyl-CoA + H+ + NADH  (peroxisome)
   Genes: ACAA1 and EHHADH and HSD17B4 Closed in the default model.

12. MAR03337, EC 2.3.1.16
   3-oxo-13cis-docosenoyl-CoA + CoA => (11Z)-eicosenoyl-CoA + acetyl-CoA  (peroxisome)
   Genes: ACAA1 and MYO5B Closed in the default model.

13. MAR03338, EC 1.3.3.6
   (11Z)-eicosenoyl-CoA + O2 => H2O2 + trans,cis-2,11-eicosadienoyl-CoA  (peroxisome)
   Genes: ACOX3 or ACOX1 Closed in the default model.

14. MAR03339, EC 4.2.1.17
   H2O + trans,cis-2,11-eicosadienoyl-CoA => 3(S)-hydroxy-11-cis-eicosenoyl-CoA  (peroxisome)
   Genes: HADHA and EHHADH and ECI1 and ECI2 Closed in the default model.

15. MAR03340, EC 1.1.1.35, 1.1.1.211
   3(S)-hydroxy-11-cis-eicosenoyl-CoA + NAD+ => 3-oxo-11-cis-eicosenoyl-CoA + H+ + NADH  (peroxisome)
   Genes: ACAA1 and EHHADH and HSD17B4 Closed in the default model.

16. MAR03341, EC 2.3.1.16
   3-oxo-11-cis-eicosenoyl-CoA + CoA => acetyl-CoA + oleoyl-CoA  (peroxisome)
   Genes: ACAA1 and MYO5B Closed in the default model.

17. MAR03342, EC 1.3.3.6
   O2 + oleoyl-CoA => H2O2 + trans,cis-octadeca-2,9-dienoyl-CoA  (peroxisome)
   Genes: ACOX3 or ACOX1 Closed in the default model.

18. MAR03343, EC 4.2.1.17
   H2O + trans,cis-octadeca-2,9-dienoyl-CoA => (S)-3-hydroxyoleyleoyl-CoA  (peroxisome)
   Genes: HADHA and EHHADH and ECI1 and ECI2 Closed in the default model.

19. MAR03344, EC 1.1.1.35, 1.1.1.211
   (S)-3-hydroxyoleyleoyl-CoA + NAD+ => 3-oxooleoyl-CoA + H+ + NADH  (peroxisome)
   Genes: ACAA1 and EHHADH and HSD17B4 Closed in the default model.

20. MAR03345, EC 2.3.1.16
   3-oxooleoyl-CoA + CoA => 7-hexadecenoyl-CoA + acetyl-CoA  (peroxisome)
   Genes: ACAA1 and MYO5B Closed in the default model.

21. MAR03346, EC 1.3.3.6
   7-hexadecenoyl-CoA + O2 => H2O2 + trans,cis-hexadeca-2,7-dienoyl-CoA  (peroxisome)
   Genes: ACOX3 or ACOX1
   Evidence: PMID 1047780, 8973539, 11135616 Closed in the default model.

22. MAR03347, EC 4.2.1.17
   H2O + trans,cis-hexadeca-2,7-dienoyl-CoA => (S)-3-hydroxy-7-hexadecenoyl-CoA  (peroxisome)
   Genes: HADHA and EHHADH and ECI1 and ECI2
   Evidence: PMID 9920399, 10407780, 9568246, 7923814 Closed in the default model.

23. MAR03348, EC 1.1.1.35, 1.1.1.211
   (S)-3-hydroxy-7-hexadecenoyl-CoA + NAD+ => 3-oxo-7-hexadecenoyl-CoA + H+ + NADH  (peroxisome)
   Genes: ACAA1 and EHHADH and HSD17B4
   Evidence: PMID 7923814, 8319713, 11427448, 9920399 Closed in the default model.

24. MAR03349, EC 2.3.1.16
   3-oxo-7-hexadecenoyl-CoA + CoA => 5-tetradecenoyl-CoA + acetyl-CoA  (peroxisome)
   Genes: ACAA1 and MYO5B
   Evidence: PMID 7923814, 9920399, 9568246 Closed in the default model.

25. MAR03350, EC 1.3.3.6
   5-tetradecenoyl-CoA + O2 => H2O2 + trans,cis-myristo-2,5-dienoyl-CoA  (peroxisome)
   Genes: ACOX3 or ACOX1
   Evidence: PMID 1047780, 8973539, 11135616 Closed in the default model.

26. MAR03351, EC 4.2.1.17
   H2O + trans,cis-myristo-2,5-dienoyl-CoA => cis-(3S)-hydroxytetradec-5-enoyl-CoA  (peroxisome)
   Genes: HADHA and EHHADH and ECI1 and ECI2
   Evidence: PMID 9568246, 7923814, 9920399, 10407780 Closed in the default model.

27. MAR03352, EC 1.1.1.35, 1.1.1.211
   cis-(3S)-hydroxytetradec-5-enoyl-CoA + NAD+ => 3-oxomyrist-5-enoyl-CoA + H+ + NADH  (peroxisome)
   Genes: ACAA1 and EHHADH and HSD17B4
   Evidence: PMID 8319713, 11427448, 9920399, 7923814 Closed in the default model.

28. MAR03353, EC 2.3.1.16
   3-oxomyrist-5-enoyl-CoA + CoA => (3Z)-dodecenoyl-CoA + acetyl-CoA  (peroxisome)
   Genes: ACAA1 and MYO5B
   Evidence: PMID 9920399, 9568246, 7923814 Closed in the default model.

29. MAR03355, EC 5.3.3.8
   (2E)-dodecenoyl-CoA => (3Z)-dodecenoyl-CoA  (peroxisome)
   Genes: HADHA and EHHADH and ECI1 and ECI2
   Evidence: PMID 8486162 Closed in the default model.

30. MAR03364, EC 1.3.3.6
   O2 + palmitoleoyl-CoA => H2O2 + trans,cis-hexadeca-2,9-dienoyl-CoA  (peroxisome)
   Genes: ACOX3 or ACOX1
   Evidence: PMID 1047780, 8973539, 11135616 Closed in the default model.

31. MAR03365, EC 4.2.1.17
   H2O + trans,cis-hexadeca-2,9-dienoyl-CoA => (S)-3-hydroxypalmitoleoyl-CoA  (peroxisome)
   Genes: HADHA and EHHADH and ECI1 and ECI2
   Evidence: PMID 9920399, 10407780, 9568246, 7923814 Closed in the default model.

32. MAR03367, EC 1.1.1.35, 1.1.1.211
   (S)-3-hydroxypalmitoleoyl-CoA + NAD+ => 3-oxopalmitoleoyl-CoA + H+ + NADH  (peroxisome)
   Genes: ACAA1 and EHHADH and HSD17B4
   Evidence: PMID 7923814, 8319713, 11427448, 9920399 Closed in the default model.

33. MAR03368, EC 2.3.1.16
   3-oxopalmitoleoyl-CoA + CoA => (7Z)-tetradecenoyl-CoA + acetyl-CoA  (peroxisome)
   Genes: ACAA1 and MYO5B
   Evidence: PMID 7923814, 9920399, 9568246 Closed in the default model.

34. MAR03369, EC 1.3.3.6
   (7Z)-tetradecenoyl-CoA + O2 => H2O2 + trans,cis-myristo-2,7-dienoyl-CoA  (peroxisome)
   Genes: ACOX3 or ACOX1
   Evidence: PMID 1047780, 8973539, 11135616 Closed in the default model.

35. MAR03370, EC 4.2.1.17
   H2O + trans,cis-myristo-2,7-dienoyl-CoA => cis-(3S)-hydroxytetradec-7-enoyl-CoA  (peroxisome)
   Genes: HADHA and EHHADH and ECI1 and ECI2
   Evidence: PMID 9568246, 7923814, 9920399, 10407780 Closed in the default model.

36. MAR03372, EC 1.1.1.35, 1.1.1.211
   cis-(3S)-hydroxytetradec-7-enoyl-CoA + NAD+ => 3-oxomyrist-7-enoyl-CoA + H+ + NADH  (peroxisome)
   Genes: ACAA1 and EHHADH and HSD17B4
   Evidence: PMID 8319713, 11427448, 9920399, 7923814 Closed in the default model.

37. MAR03373, EC 2.3.1.16
   3-oxomyrist-7-enoyl-CoA + CoA => (5Z)-dodecenoyl-CoA + acetyl-CoA  (peroxisome)
   Genes: ACAA1 and MYO5B
   Evidence: PMID 9920399, 9568246, 7923814 Closed in the default model.

38. MAR03375, EC 5.3.3.8
   (2E)-dodecenoyl-CoA => (5Z)-dodecenoyl-CoA  (peroxisome)
   Genes: HADHA and EHHADH and ECI1 and ECI2 Closed in the default model.

Genes: ACOX3, ACOX1, HADHA, EHHADH, ECI1, ECI2, ACAA1, HSD17B4, MYO5B

Subsystem: Beta oxidation of unsaturated fatty acids (n-9) (peroxisomal)